galactolipid synthesis, eukaryotic pathway in an organism or community that the file does not name
Subsystem of ArabidopsisCoreModel (emilpaulitz/PCM), a genome-scale metabolic model of an organism or community that the file does not name. It holds 12 reactions and 5 genes.

reaction | equation | compartment | EC | gene rule | PMID
monogalactosyldiacylglycerol synthase | UDP-alpha-D-galactose [chloroplast] + [GL0201] DG(16:0/18:2(9Z,12Z)), eukaryotic [chloroplastMembrane] → H+ [chloroplast] + Uridine diphosphate [chloroplast] + [GL0501] MGDG(16:0/18:2(9Z,12Z)), eukaryotic [chloroplastMembrane] | several | 2.4.1.46 | NW_015809766.1_prot_XP_016495919.1_10194 or NW_015904007.1_prot_XP_016454149.1_48205 | -
digalactosyldiacylglycerol synthase | UDP-alpha-D-galactose [chloroplast] + [GL0501] MGDG(16:0/18:2(9Z,12Z)), eukaryotic [chloroplastMembrane] → H+ [chloroplast] + Uridine diphosphate [chloroplast] + [GL0501] DGDG(16:0/18:2(9Z,12Z)), eukaryotic [chloroplastMembrane] | several | 2.4.1.241 | - | -
sn-2 acyl-lipid omega-3 desaturase, chloroplastic | 2 H+ [chloroplast] + O2 [chloroplast] + 2 Reduced ferredoxin [chloroplast] + [GL0501] DGDG(16:0/18:2(9Z,12Z)), eukaryotic [chloroplastMembrane] → 2 H2O [chloroplast] + 2 Oxidized ferredoxin [chloroplast] + [GL0501] DGDG(16:0/18:3(9Z,12Z,15Z)), eukaryotic [chloroplastMembrane] | several | 1.14.19.35 | NW_015863602.1_prot_XP_016515722.1_28039 | -
sn-2 acyl-lipid omega-3 desaturase, chloroplastic | 2 H+ [chloroplast] + O2 [chloroplast] + 2 Reduced ferredoxin [chloroplast] + [GL0501] MGDG(16:0/18:2(9Z,12Z)), eukaryotic [chloroplastMembrane] → 2 H2O [chloroplast] + 2 Oxidized ferredoxin [chloroplast] + [GL0501] MGDG(16:0/18:3(9Z,12Z,15Z)), eukaryotic [chloroplastMembrane] | several | 1.14.19.35 | NW_015863602.1_prot_XP_016515722.1_28039 | -
monogalactosyldiacylglycerol synthase | UDP-alpha-D-galactose [chloroplast] + [GL0201] DG(18:2(9Z,12Z)/18:2(9Z,12Z)) [chloroplastMembrane] → H+ [chloroplast] + Uridine diphosphate [chloroplast] + [GL0501] MGDG(18:2(9Z,12Z)/18:2(9Z,12Z)) [chloroplastMembrane] | several | 2.4.1.46 | NW_015809766.1_prot_XP_016495919.1_10194 or NW_015904007.1_prot_XP_016454149.1_48205 | -
sn-2 acyl-lipid omega-3 desaturase, chloroplastic | 2 H+ [chloroplast] + O2 [chloroplast] + 2 Reduced ferredoxin [chloroplast] + [GL0501] MGDG(18:2(9Z,12Z)/18:2(9Z,12Z)) [chloroplastMembrane] → 2 H2O [chloroplast] + 2 Oxidized ferredoxin [chloroplast] + [GL0501] MGDG(18:2(9Z,12Z)_18:3(9Z,12Z,15Z)) [chloroplastMembrane] | several | 1.14.19.35 | NW_015863602.1_prot_XP_016515722.1_28039 | -
sn-2 acyl-lipid omega-3 desaturase, chloroplastic | 2 H+ [chloroplast] + O2 [chloroplast] + 2 Reduced ferredoxin [chloroplast] + [GL0501] MGDG(18:2(9Z,12Z)_18:3(9Z,12Z,15Z)) [chloroplastMembrane] → 2 H2O [chloroplast] + 2 Oxidized ferredoxin [chloroplast] + [GL0501] MGDG(18:3(9Z,12Z,15Z)/18:3(9Z,12Z,15Z)) [chloroplastMembrane] | several | 1.14.19.35 | NW_015863602.1_prot_XP_016515722.1_28039 | -
monogalactosyldiacylglycerol synthase | UDP-alpha-D-galactose [chloroplast] + [GL0201] DG(18:1(9Z)_18:2(9Z,12Z)) [chloroplastMembrane] → H+ [chloroplast] + Uridine diphosphate [chloroplast] + [GL0501] MGDG(18:1(9Z)/18:2(9Z,12Z)) [chloroplastMembrane] | several | 2.4.1.46 | NW_015809766.1_prot_XP_016495919.1_10194 or NW_015904007.1_prot_XP_016454149.1_48205 | -
omega-6 fatty acid desaturase, chloroplastic | 2 H+ [chloroplast] + O2 [chloroplast] + 2 Reduced ferredoxin [chloroplast] + [GL0501] MGDG(18:1(9Z)/18:2(9Z,12Z)) [chloroplastMembrane] → 2 H2O [chloroplast] + 2 Oxidized ferredoxin [chloroplast] + [GL0501] MGDG(18:2(9Z,12Z)/18:2(9Z,12Z)) [chloroplastMembrane] | several | 1.14.19.23 | LOC107759483 or LOC107809769 | -
omega-6 fatty acid desaturase, chloroplastic | 2 H+ [chloroplast] + O2 [chloroplast] + 2 Reduced ferredoxin [chloroplast] + [GL0501] DGDG(18:1(9Z)_18:2(9Z,12Z)) [chloroplastMembrane] → 2 H2O [chloroplast] + 2 Oxidized ferredoxin [chloroplast] + [GL0501] DGDG(18:2(9Z,12Z)/18:2(9Z,12Z)) [chloroplastMembrane] | several | 1.14.19.23 | LOC107759483 or LOC107809769 | -
sn-2 acyl-lipid omega-3 desaturase, chloroplastic | 2 H+ [chloroplast] + O2 [chloroplast] + 2 Reduced ferredoxin [chloroplast] + [GL0501] DGDG(18:2(9Z,12Z)/18:2(9Z,12Z)) [chloroplastMembrane] → 2 H2O [chloroplast] + 2 Oxidized ferredoxin [chloroplast] + [GL0501] DGDG(18:2(9Z,12Z)_18:3(9Z,12Z,15Z)) [chloroplastMembrane] | several | 1.14.19.35 | NW_015863602.1_prot_XP_016515722.1_28039 | -
sn-2 acyl-lipid omega-3 desaturase, chloroplastic | 2 H+ [chloroplast] + O2 [chloroplast] + 2 Reduced ferredoxin [chloroplast] + [GL0501] DGDG(18:2(9Z,12Z)_18:3(9Z,12Z,15Z)) [chloroplastMembrane] → 2 H2O [chloroplast] + 2 Oxidized ferredoxin [chloroplast] + [GL0501] DGDG(18:3(9Z,12Z,15Z)/18:3(9Z,12Z,15Z)) [chloroplastMembrane] | several | 1.14.19.35 | NW_015863602.1_prot_XP_016515722.1_28039 | -